Streptomycin biosynthesis - Francisella tularensis subsp. tularensis TIGB03
KEGG pathway ftg00521
Organism: Francisella tularensis subsp. tularensis TIGB03 (Prokaryotes > Bacteria > other Gammaproteobacteria > Francisella)
The steps and any description are KEGG's general ones. This genome's genes are matched to them by orthology.
Class: Metabolism > Biosynthesis of other secondary metabolites

Streptomycin is an aminocyclitol-aminoglycoside antibiotic produced by Streptomyces griseus. Streptomycin consists of aminocyclitol (streptidine), 6-deoxyhexose (streptose), and N-methyl-L-glucosamine moieties, which are formed by independent biosynthetic pathways. All of the moieties are derived from D-glucose. The streptidine moiety is synthesized via myo-inositol, which is then oxidized at C-1 and transaminated to give scyllo-inosamine. After phosphorylation, the compound is transamidinated by arginine. The same procedure is repeated at the C-3 position. The streptose moiety is made from D-glucose via a dTDP-glucose pathway. The exact biosynthetic route for the N-methyl-L-glucosamine moiety is unknown, though the biosynthetic gene cluster have been proposed.

[dTDP-L-Rha biosynthesis, Glc-1P => dTDP-L-Rha (module M00793, partly present)]
1. D-Glucose 1-phosphate => dTDP-glucose. dTTP + D-Glucose 1-phosphate <=> Diphosphate + dTDP-glucose (R02328, EC 2.7.7.24). Catalysed by glucose-1-phosphate thymidylyltransferase: wbtL (FTU_1469).
2. dTDP-glucose => dTDP-4-oxo-6-deoxy-D-glucose. dTDP-glucose <=> dTDP-4-oxo-6-deoxy-D-glucose + H2O (R06513, EC 4.2.1.46). Catalysed by dTDP-glucose 4,6-dehydratase: wbtM (FTU_1468).
3. dTDP-4-oxo-6-deoxy-D-glucose => dTDP-4-dehydro-beta-L-rhamnose. Reaction R06514. No gene is listed for this step.
4. dTDP-4-dehydro-beta-L-rhamnose => dTDP-L-rhamnose. Reaction R02777. No gene is listed for this step.

[Further reactions]
D-Glucose 1-phosphate <=> D-Glucose 6-phosphate (R08639, EC 5.4.2.2). Catalysed by phosphoglucomutase: pgm (FTU_0468).
1D-myo-Inositol 3-phosphate => myo-Inositol. 1D-myo-Inositol 3-phosphate + H2O <=> myo-Inositol + Orthophosphate (R01187, EC 3.1.3.25). Catalysed by myo-inositol-1(or 4)-monophosphatase: suhB (FTU_1406).
D-Glucose => D-Glucose 6-phosphate. ATP + D-Glucose <=> ADP + D-Glucose 6-phosphate (R00299, EC 2.7.1.2). Catalysed by glucokinase: glk1 (FTU_1322); glucokinase: FTU_0970.

[Compounds on the reference map, across all species]
D-Glucose; D-Glucose 6-phosphate; D-Glucose 1-phosphate; myo-Inositol; Streptomycin; dTDP-4-dehydro-beta-L-rhamnose; 2,4,6/3,5-Pentahydroxycyclohexanone; dTDP-glucose; Streptidine 6-phosphate; Streptomycin 6-phosphate; 1-Amino-1-deoxy-scyllo-inositol; Dihydrostreptomycin 6-phosphate; 1-Amino-1-deoxy-scyllo-inositol 4-phosphate; 1-Guanidino-1-deoxy-scyllo-inositol 4-phosphate; 1D-1-Guanidino-3-amino-1,3-dideoxy-scyllo-inositol; dTDP-L-rhamnose; dTDP-L-dihydrostreptose; 1D-myo-Inositol 3-phosphate; 1-Guanidino-1-deoxy-scyllo-inositol; 1D-1-Guanidino-1-deoxy-3-dehydro-scyllo-inositol; O-(1->4)-alpha-L-Dihydrostreptosyl-streptidine 6-phosphate; NDP-N-methyl-L-glucosamine; N1-Amidinostreptamine 6-phosphate; dTDP-4-oxo-6-deoxy-D-glucose

[Related pathways]
Polyketide sugar unit biosynthesis
